# Biosynthesis of secondary metabolites - Medicago truncatula (barrel medic) (part 4 of 6)
KEGG pathway mtr01110
Organism: Medicago truncatula (barrel medic) (Eukaryotes > Plants > Eudicots > Pea family)
Projected from a reference pathway through KEGG orthologs, so not all of it need apply to this organism.

Further reactions
  3-Cyano-L-alanine <=> L-Aspartate. 3-Cyano-L-alanine + 2 H2O <=> L-Aspartate + Ammonia (R00486, EC 3.5.5.4). Catalysed by beta-cyano-L-alanine hydratase/nitrilase: 25492254.
  L-Aspartate <=> Oxaloacetate. L-Aspartate + 2-Oxoglutarate <=> Oxaloacetate + L-Glutamate (R00355, EC 2.6.1.1). Catalysed by aspartate aminotransferase, chloroplastic: 25481947; aspartate aminotransferase, cytoplasmic: 25490097; aspartate aminotransferase, mitochondrial: 11408458, 11419383.
  Oxaloacetate <=> Phosphoenolpyruvate. ATP + Oxaloacetate <=> ADP + Phosphoenolpyruvate + CO2 (R00341, EC 4.1.1.49). Catalysed by phosphoenolpyruvate carboxykinase (ATP): 11433679, 25495006, 25501396.
  Pyruvate <=> Phosphoenolpyruvate. ATP + Pyruvate <=> ADP + Phosphoenolpyruvate (R00200, EC 2.7.1.40). Catalysed by pyruvate kinase: 11419730, 11429725, 11431881, 11435634, 11440906, 11446186, 25484474, 25484886, 25485305, 25495079, 25496020, 25499373.
  Pyruvate <=> Acetyl-CoA. Pyruvate + CoA + NAD+ <=> Acetyl-CoA + CO2 + NADH + H+ (R00209, EC 1.2.1.104). Catalysed by pyruvate dehydrogenase E1 component subunit alpha: 11414398, 11416624, 25500614; pyruvate dehydrogenase E1 component subunit beta: 11411402, 11442185, 120577439; dihydrolipoyl dehydrogenase: 11408806, 11422305, 25494137; pyruvate dehydrogenase E2 component (dihydrolipoyllysine-residue acetyltransferase): 11423972, 25484885, 25484957, 25485515.
  Phenylacetothiohydroximate <=> Benzyl-desulfoglucosinolate. UDP-glucose + Phenylacetothiohydroximate <=> UDP + Desulfoglucotropeolin (R03213, EC 2.4.1.195). Catalysed by N-hydroxythioamide S-beta-glucosyltransferase: 11407551, 11414362.
  Caffeate <=> Caffeoyl-CoA. ATP + Caffeate + CoA <=> AMP + Diphosphate + Caffeoyl-CoA (R01943, EC 6.2.1.12). Catalysed by 4-coumarate--CoA ligase: 11406508, 11410073, 11414035, 11419136, 11426040, 11429318, 11431202, 11441228, 25487863, 25488009, 25490723, 25492399, 25494254.
  Caffeate <=> Ferulate. S-Adenosyl-L-methionine + Caffeate <=> S-Adenosyl-L-homocysteine + Ferulate (R03366, EC 2.1.1.68). Catalysed by caffeic acid 3-O-methyltransferase / acetylserotonin O-methyltransferase / flavone 3'-O-methyltransferase: 11417290, 11421675, 11428411, 11428747, 25481245, 25501422, 25501425, 25501426, 25501428, 25501432.
  Ferulate <=> Feruloyl-CoA. ATP + Ferulate + CoA <=> AMP + Diphosphate + Feruloyl-CoA (R02194, EC 6.2.1.12). Catalysed by 4-coumarate--CoA ligase: 11406508, 11410073, 11414035, 11419136, 11426040, 11429318, 11431202, 11441228, 25487863, 25488009, 25490723, 25492399, 25494254.
  5-Hydroxyferuloyl-CoA <=> 5-Hydroxyconiferaldehyde. 5-Hydroxyferuloyl-CoA + NADPH + H+ <=> 5-Hydroxyconiferaldehyde + CoA + NADP+ (R06569, EC 1.2.1.44). Catalysed by cinnamoyl-CoA reductase: 11424763, 25487973.
  5-Hydroxyconiferaldehyde <=> 5-Hydroxyconiferyl alcohol. 5-Hydroxyconiferaldehyde + NADPH + H+ <=> 5-Hydroxyconiferyl alcohol + NADP+ (R06570, EC 1.1.1.195). Catalysed by cinnamyl-alcohol dehydrogenase: 11420425, 11421609, 11438406, 25485411; cinnamyl-alcohol dehydrogenase: 11416804, 25493365, 25493366.
  5-Hydroxyconiferyl alcohol <=> Sinapyl alcohol. 5-Hydroxyconiferyl alcohol + S-Adenosyl-L-methionine <=> Sinapyl alcohol + S-Adenosyl-L-homocysteine (R06577, EC 2.1.1.68). Catalysed by caffeic acid 3-O-methyltransferase / acetylserotonin O-methyltransferase / flavone 3'-O-methyltransferase: 11417290, 11421675, 11428411, 11428747, 25481245, 25501422, 25501425, 25501426, 25501428, 25501432.
  Sinapyl alcohol <=> Syringyl lignin (R03919, EC 1.11.1.7). Catalysed by peroxidase: 11405486, 11405719, 11406538, 11407145, 11407620, 11407880, 11408205, 11409509, 11410170, 11411022, 11411032, 11411139, 11411940, 11412353, 11412365, 11412423, 11412424, 11413151, 11413831, 11413832, 11413840, 11413841, 11413855, 11414547, 11415324, 11415635, 11415900, 11415919, 11416048, 11416629, 11417426, 11417754, 11418508, 11418861, 11419467, 11421602, 11422576, 11424137, 11424906, 11425716, 11426600, 11426602, 11426647, 11427248, 11428337, 11428474, 11429686, 11430155, 11430516, 11431706, 11431785, 11433612, 11435789, 11437724, 11438636, 11439420, 11439576, 11440461, 11440462, 11441173, 11441606, 11441645, 11442078, 11444192, 11444232, 11444576, 11445351, 11445887, 120578239, 25480458, 25480499, 25481868, 25483534, 25484028, 25484030, 25484508, 25484835, 25486301, 25486302, 25486973, 25486974, 25487245, 25487268, 25487290, 25487295, 25487428, 25487914, 25488202, 25491016, 25491018, 25491105, 25491722, 25491723, 25491724, 25491725, 25492105, 25492840, 25493045, 25494212, 25494710, 25495241, 25495810, 25496293, 25497808; peroxiredoxin 6: 25493431.
  5-Hydroxyferuloyl-CoA <=> Sinapoyl-CoA. 5-Hydroxyferuloyl-CoA + S-Adenosyl-L-methionine <=> Sinapoyl-CoA + S-Adenosyl-L-homocysteine (R06578, EC 2.1.1.104). Catalysed by caffeoyl-CoA O-methyltransferase: 11407567, 11439410, 11446939, 25493320, 25493460, 25493461, 25493481, 25493490, 25500555.
  Feruloyl-CoA <=> 6-Hydroxyferuloyl-CoA. Feruloyl-CoA + 2-Oxoglutarate + Oxygen <=> 6-Hydroxyferuloyl-CoA + Succinate + CO2 (R11549, EC 1.14.11.61). Catalysed by feruloyl-CoA 6-hydroxylase: 11413539, 25488887.
  Scopoletin <=> Scopolin. UDP-glucose + Scopoletin <=> UDP + Scopolin (R03594, EC 2.4.1.128). Catalysed by scopoletin glucosyltransferase: 11408431, 11421705, 25494451, 25494453, 25494454.
  Scopoletin <=> Fraxetin. Scopoletin + 2-Oxoglutarate + Oxygen <=> Fraxetin + Succinate + CO2 (R12222, EC 1.14.11.60). Catalysed by scopoletin 8-hydroxylase: 11407206, 11409249.
  Ferulate <=> 5-Hydroxyferulic acid. Ferulate + NADPH + H+ + Oxygen <=> 5-Hydroxyferulic acid + NADP+ + H2O (R07440, EC 1.14.13.-). Catalysed by ferulate-5-hydroxylase: 11411326, 11414355, 11440199.
  5-Hydroxyferulic acid <=> Sinapate. S-Adenosyl-L-methionine + 5-Hydroxyferulic acid <=> S-Adenosyl-L-homocysteine + Sinapate (R02379, EC 2.1.1.68). Catalysed by caffeic acid 3-O-methyltransferase / acetylserotonin O-methyltransferase / flavone 3'-O-methyltransferase: 11417290, 11421675, 11428411, 11428747, 25481245, 25501422, 25501425, 25501426, 25501428, 25501432.
  Sinapate <=> Sinapoyl-CoA. ATP + Sinapate + CoA <=> AMP + Diphosphate + Sinapoyl-CoA (R02221, EC 6.2.1.12). Catalysed by 4-coumarate--CoA ligase: 11406508, 11410073, 11414035, 11419136, 11426040, 11429318, 11431202, 11441228, 25487863, 25488009, 25490723, 25492399, 25494254.
  5-Hydroxyferulic acid <=> 5-Hydroxyferuloyl-CoA. 5-Hydroxyferulic acid + CoA + ATP <=> 5-Hydroxyferuloyl-CoA + AMP + Diphosphate (R06583, EC 6.2.1.12). Catalysed by 4-coumarate--CoA ligase: 11406508, 11410073, 11414035, 11419136, 11426040, 11429318, 11431202, 11441228, 25487863, 25488009, 25490723, 25492399, 25494254.
  L-Tyrosine <=> 3,4-Dihydroxy-L-phenylalanine. Oxygen + 2 L-Tyrosine <=> 2 3,4-Dihydroxy-L-phenylalanine (R00031, EC 1.10.3.1). Catalysed by polyphenol oxidase: 11425155, 11430769, 11437851, 11446900.
  3,4-Dihydroxy-L-phenylalanine <=> Dopamine. 3,4-Dihydroxy-L-phenylalanine <=> Dopamine + CO2 (R02080, EC 4.1.1.28). Catalysed by aromatic-L-amino-acid/L-tryptophan decarboxylase: 11419480, 11423672, 11423811, 25486293, 25486294.
  Dopamine <=> 3,4-Dihydroxyphenylacetaldehyde. Dopamine + H2O + Oxygen <=> 3,4-Dihydroxyphenylacetaldehyde + Ammonia + Hydrogen peroxide (R04300, EC 1.4.3.21). Catalysed by primary-amine oxidase: 11413114, 11413174, 11416558, 11422876, 11436551, 25492054, 25494030, 25494032, 25501447.
  L-Tyrosine <=> 3-(4-Hydroxyphenyl)pyruvate. L-Tyrosine + 2-Oxoglutarate <=> 3-(4-Hydroxyphenyl)pyruvate + L-Glutamate (R00734, EC 2.6.1.1, 2.6.1.5, 2.6.1.9). Catalysed by aspartate aminotransferase, chloroplastic: 25481947; tyrosine aminotransferase: 11406369; histidinol-phosphate aminotransferase: 25495946; aspartate aminotransferase, cytoplasmic: 25490097; aspartate aminotransferase, mitochondrial: 11408458, 11419383; bifunctional aspartate aminotransferase and glutamate/aspartate-prephenate aminotransferase: 11440930, 25499524.
  L-Tyrosine <=> Tyramine. L-Tyrosine <=> Tyramine + CO2 (R00736, EC 4.1.1.28). Catalysed by aromatic-L-amino-acid/L-tryptophan decarboxylase: 11419480, 11423672, 11423811, 25486293, 25486294.
  Caffeic aldehyde <=> Caffeoyl-CoA. Caffeic aldehyde + CoA + NADP+ <=> Caffeoyl-CoA + NADPH + H+ (R01941, EC 1.2.1.44). Catalysed by cinnamoyl-CoA reductase: 11424763, 25487973.
  Caffeic aldehyde <=> Caffeyl alcohol. Caffeic aldehyde + NADPH + H+ <=> Caffeyl alcohol + NADP+ (R06571, EC 1.1.1.195). Catalysed by cinnamyl-alcohol dehydrogenase: 11420425, 11421609, 11438406, 25485411.
  Caffeyl alcohol <=> Coniferyl alcohol. Caffeyl alcohol + S-Adenosyl-L-methionine <=> Coniferyl alcohol + S-Adenosyl-L-homocysteine (R06575, EC 2.1.1.68). Catalysed by caffeic acid 3-O-methyltransferase / acetylserotonin O-methyltransferase / flavone 3'-O-methyltransferase: 11417290, 11421675, 11428411, 11428747, 25481245, 25501422, 25501425, 25501426, 25501428, 25501432.
  Coniferyl alcohol <=> Coniferin. UDP-glucose + Coniferyl alcohol <=> UDP + Coniferin (R02594, EC 2.4.1.111). Catalysed by coniferyl-alcohol glucosyltransferase: 11409947, 11444315.
  Coniferyl alcohol <=> Guaiacyl lignin (R02596, EC 1.11.1.7). Catalysed by peroxidase: 11405486, 11405719, 11406538, 11407145, 11407620, 11407880, 11408205, 11409509, 11410170, 11411022, 11411032, 11411139, 11411940, 11412353, 11412365, 11412423, 11412424, 11413151, 11413831, 11413832, 11413840, 11413841, 11413855, 11414547, 11415324, 11415635, 11415900, 11415919, 11416048, 11416629, 11417426, 11417754, 11418508, 11418861, 11419467, 11421602, 11422576, 11424137, 11424906, 11425716, 11426600, 11426602, 11426647, 11427248, 11428337, 11428474, 11429686, 11430155, 11430516, 11431706, 11431785, 11433612, 11435789, 11437724, 11438636, 11439420, 11439576, 11440461, 11440462, 11441173, 11441606, 11441645, 11442078, 11444192, 11444232, 11444576, 11445351, 11445887, 120578239, 25480458, 25480499, 25481868, 25483534, 25484028, 25484030, 25484508, 25484835, 25486301, 25486302, 25486973, 25486974, 25487245, 25487268, 25487290, 25487295, 25487428, 25487914, 25488202, 25491016, 25491018, 25491105, 25491722, 25491723, 25491724, 25491725, 25492105, 25492840, 25493045, 25494212, 25494710, 25495241, 25495810, 25496293, 25497808; peroxiredoxin 6: 25493431.
  Coniferyl alcohol <=> 5-Hydroxyconiferyl alcohol. Coniferyl alcohol + NADPH + H+ + Oxygen <=> 5-Hydroxyconiferyl alcohol + NADP+ + H2O (R06573, EC 1.14.13.-). Catalysed by ferulate-5-hydroxylase: 11411326, 11414355, 11440199.
  Caffeic aldehyde <=> Coniferyl aldehyde. Caffeic aldehyde + S-Adenosyl-L-methionine <=> Coniferyl aldehyde + S-Adenosyl-L-homocysteine (R06574, EC 2.1.1.68). Catalysed by caffeic acid 3-O-methyltransferase / acetylserotonin O-methyltransferase / flavone 3'-O-methyltransferase: 11417290, 11421675, 11428411, 11428747, 25481245, 25501422, 25501425, 25501426, 25501428, 25501432.
  Coniferyl aldehyde <=> Ferulate. Coniferyl aldehyde + H2O + NAD+ <=> Ferulate + NADH + H+ (R05700, EC 1.2.1.68). Catalysed by coniferyl-aldehyde dehydrogenase: 11409735, 11422599, 11439969, 11442573.
  Coniferyl aldehyde <=> Ferulate. Coniferyl aldehyde + H2O + NADP+ <=> Ferulate + NADPH + H+ (R05701, EC 1.2.1.68). Catalysed by coniferyl-aldehyde dehydrogenase: 11409735, 11422599, 11439969, 11442573.
  4-Coumaryl alcohol <=> 4-Hydroxycinnamyl alcohol 4-D-glucoside. UDP-glucose + 4-Coumaryl alcohol <=> UDP + 4-Hydroxycinnamyl alcohol 4-D-glucoside (R04005, EC 2.4.1.111). Catalysed by coniferyl-alcohol glucosyltransferase: 11409947, 11444315.
  4-Coumaryl alcohol <=> p-Hydroxyphenyl lignin (R04007, EC 1.11.1.7). Catalysed by peroxidase: 11405486, 11405719, 11406538, 11407145, 11407620, 11407880, 11408205, 11409509, 11410170, 11411022, 11411032, 11411139, 11411940, 11412353, 11412365, 11412423, 11412424, 11413151, 11413831, 11413832, 11413840, 11413841, 11413855, 11414547, 11415324, 11415635, 11415900, 11415919, 11416048, 11416629, 11417426, 11417754, 11418508, 11418861, 11419467, 11421602, 11422576, 11424137, 11424906, 11425716, 11426600, 11426602, 11426647, 11427248, 11428337, 11428474, 11429686, 11430155, 11430516, 11431706, 11431785, 11433612, 11435789, 11437724, 11438636, 11439420, 11439576, 11440461, 11440462, 11441173, 11441606, 11441645, 11442078, 11444192, 11444232, 11444576, 11445351, 11445887, 120578239, 25480458, 25480499, 25481868, 25483534, 25484028, 25484030, 25484508, 25484835, 25486301, 25486302, 25486973, 25486974, 25487245, 25487268, 25487290, 25487295, 25487428, 25487914, 25488202, 25491016, 25491018, 25491105, 25491722, 25491723, 25491724, 25491725, 25492105, 25492840, 25493045, 25494212, 25494710, 25495241, 25495810, 25496293, 25497808; peroxiredoxin 6: 25493431.
  5-O-Caffeoylshikimic acid <=> Caffeate. 5-O-Caffeoylshikimic acid + H2O <=> Caffeate + Shikimate (R10701, EC 3.1.1.-). Catalysed by caffeoylshikimate esterase: 11405169, 11417168, 11420987, 11422536, 11442367, 11445793, 25485736, 25497428.
  Sinapoyl aldehyde <=> Sinapoyl-CoA. Sinapoyl aldehyde + CoA + NADP+ <=> Sinapoyl-CoA + NADPH + H+ (R02220, EC 1.2.1.44). Catalysed by cinnamoyl-CoA reductase: 11424763, 25487973.
  Sinapoyl aldehyde <=> Sinapate. Sinapoyl aldehyde + NAD+ + H2O <=> Sinapate + NADH + H+ (R07441, EC 1.2.1.68). Catalysed by coniferyl-aldehyde dehydrogenase: 11409735, 11422599, 11439969, 11442573.
  Sinapoyl aldehyde <=> Sinapate. Sinapoyl aldehyde + NADP+ + H2O <=> Sinapate + NADPH + H+ (R07442, EC 1.2.1.68). Catalysed by coniferyl-aldehyde dehydrogenase: 11409735, 11422599, 11439969, 11442573.
  Geranylgeranyl diphosphate <=> Phytyl diphosphate. Geranylgeranyl diphosphate + 3 H+ + 3 NADPH <=> Phytyl diphosphate + 3 NADP+ (R02063, EC 1.3.1.83). Catalysed by geranylgeranyl diphosphate/geranylgeranyl-bacteriochlorophyllide a reductase: 11429848, 120580108.
  Geranylgeranyl diphosphate <=> all-trans-Nonaprenyl diphosphate. Geranylgeranyl diphosphate + 5 Isopentenyl diphosphate <=> all-trans-Nonaprenyl diphosphate + 5 Diphosphate (R09251, EC 2.5.1.85). Catalysed by all-trans-nonaprenyl-diphosphate synthase: 25487134.
  (E,E)-Geranyllinalool <=> (E,E)-4,8,12-Trimethyltrideca-1,3,7,11-tetraene. (E,E)-Geranyllinalool + [Reduced NADPH---hemoprotein reductase] + Oxygen <=> (E,E)-4,8,12-Trimethyltrideca-1,3,7,11-tetraene + But-3-en-2-one + [Oxidized NADPH---hemoprotein reductase] + 2 H2O (R10562, EC 1.14.14.58). Catalysed by trimethyltridecatetraene/dimethylnonatriene synthase: 25500273.
  ent-7alpha-Hydroxykaur-16-en-19-oic acid <=> 6beta,7beta-Dihydroxykaurenoic acid. ent-7alpha-Hydroxykaur-16-en-19-oic acid + [Reduced NADPH---hemoprotein reductase] + Oxygen <=> 6beta,7beta-Dihydroxykaurenoic acid + [Oxidized NADPH---hemoprotein reductase] + H2O (R06296, EC 1.14.14.107). Catalysed by ent-kaurenoic acid monooxygenase: 11421816, 120580523, 25486343, 25486344.
  all-trans-Neurosporene <=> beta-Zeacarotene (R04801, EC 5.5.1.19). Catalysed by lycopene beta-cyclase: 11419142.
  Dimethylallyl diphosphate <=> tRNA containing 6-isopentenyladenosine. Dimethylallyl diphosphate + tRNA adenine <=> Diphosphate + tRNA containing 6-isopentenyladenosine (R01122, EC 2.5.1.75). Catalysed by tRNA dimethylallyltransferase: 11423823, 25487257.
  cis-Zeatin <=> O-beta-D-Glucopyranosyl-cis-zeatin. UDP-glucose + cis-Zeatin <=> UDP + O-beta-D-Glucopyranosyl-cis-zeatin (R07260, EC 2.4.1.215). Catalysed by cis-zeatin O-glucosyltransferase: 25482435, 25491277, 25501894.
  Dimethylallyl diphosphate <=> N6-(delta2-Isopentenyl)-adenosine 5'-monophosphate. Dimethylallyl diphosphate + AMP <=> Diphosphate + N6-(delta2-Isopentenyl)-adenosine 5'-monophosphate (R04038, EC 2.5.1.27). Catalysed by adenylate dimethylallyltransferase (cytokinin synthase): 11411684, 11412710, 11418306, 11420809, 11422296, 11422300, 11438228, 11441304, 120576031, 120576032, 120576033, 120576034, 120576035, 120576036, 120576037, 120576038, 120579475, 25486078, 25488541, 25494009, 25496348, 25497789, 25499832.
  N6-(delta2-Isopentenyl)-adenosine 5'-monophosphate <=> trans-Zeatin riboside monophosphate. N6-(delta2-Isopentenyl)-adenosine 5'-monophosphate + [Reduced NADPH---hemoprotein reductase] + Oxygen <=> trans-Zeatin riboside monophosphate + [Oxidized NADPH---hemoprotein reductase] + H2O (R08055). Catalysed by cytokinin trans-hydroxylase: 25495619, 25497406.
  Dihydrozeatin <=> Dihydrozeatin-O-glucoside. Dihydrozeatin + UDP-glucose <=> Dihydrozeatin-O-glucoside + UDP (R08076, EC 2.4.1.-). Catalysed by UDP-glucosyltransferase 73C: 11421493, 11429480, 11430668, 11432076, 11434759, 11435265, 11441993, 120575750, 25483914, 25499733.
  N6-(Delta2-Isopentenyl)-adenine <=> Adenine. N6-(Delta2-Isopentenyl)-adenine + H2O + Acceptor <=> Adenine + 3-Methyl-2-butenal + Reduced acceptor (R05708, EC 1.5.99.12). Catalysed by cytokinin dehydrogenase: 11415465, 11427830, 11431926, 11439864, 11443256, 11444937, 25490232, 25494228, 25494229.
  Dimethylallyl diphosphate <=> Isopentenyladenosine-5'-triphosphate. Dimethylallyl diphosphate + ATP <=> Isopentenyladenosine-5'-triphosphate + Diphosphate (R08051, EC 2.5.1.112). Catalysed by adenylate dimethylallyltransferase (cytokinin synthase): 11411684, 11412710, 11418306, 11420809, 11422296, 11422300, 11438228, 11441304, 120576031, 120576032, 120576033, 120576034, 120576035, 120576036, 120576037, 120576038, 120579475, 25486078, 25488541, 25494009, 25496348, 25497789, 25499832.
  Isopentenyladenosine-5'-triphosphate <=> trans-Zeatin riboside triphosphate. Isopentenyladenosine-5'-triphosphate + [Reduced NADPH---hemoprotein reductase] + Oxygen <=> trans-Zeatin riboside triphosphate + [Oxidized NADPH---hemoprotein reductase] + H2O (R08053). Catalysed by cytokinin trans-hydroxylase: 25495619, 25497406.
  Dimethylallyl diphosphate <=> 1-Hydroxy-2-methyl-2-butenyl 4-diphosphate. Dimethylallyl diphosphate + 2 Oxidized ferredoxin + H2O <=> 1-Hydroxy-2-methyl-2-butenyl 4-diphosphate + 2 Reduced ferredoxin + 2 H+ (R08210, EC 1.17.7.4). Catalysed by 4-hydroxy-3-methylbut-2-en-1-yl diphosphate reductase: 25492711, 25492714.
  Oxygen + beta-Amyrin <=> 24-Hydroxy-beta-amyrin. beta-Amyrin + [Reduced NADPH---hemoprotein reductase] + Oxygen <=> 24-Hydroxy-beta-amyrin + [Oxidized NADPH---hemoprotein reductase] + H2O (R09604, EC 1.14.14.134). Catalysed by beta-amyrin 24-hydroxylase: 25498254.
  Menaquinone <=> Menaquinol. Menaquinone + H+ + NADH <=> Menaquinol + NAD+ (R02964, EC 1.6.5.2). Catalysed by NAD(P)H dehydrogenase (quinone): 11408668, 11410615, 11410649, 11430362, 25492725, 25493238, 25493239, 25502634.
  Phylloquinol <=> Phylloquinone. Phylloquinone + NADH + H+ <=> Phylloquinol + NAD+ (R03816, EC 1.6.5.2). Catalysed by NAD(P)H dehydrogenase (quinone): 11408668, 11410615, 11410649, 11430362, 25492725, 25493238, 25493239, 25502634.
  L-Glutamate <=> 2-Oxoglutarate. 2 L-Glutamate + NAD+ <=> L-Glutamine + 2-Oxoglutarate + NADH + H+ (R00093, EC 1.4.1.14). Catalysed by glutamate synthase (NADH): 25482265.
  2-Oxoglutarate <=> Succinyl-CoA. 2-Oxoglutarate + CoA + NAD+ <=> Succinyl-CoA + CO2 + NADH + H+ (R08549, EC 1.2.1.105). Catalysed by 2-oxoglutarate dehydrogenase E1 component: 11443322, 25485706; dihydrolipoyl dehydrogenase: 11408806, 11422305, 25494137; 2-oxoglutarate dehydrogenase E2 component (dihydrolipoamide succinyltransferase): 11419773, 11442277.
  L-Glutamate <=> L-Glutamyl 5-phosphate. ATP + L-Glutamate <=> ADP + L-Glutamyl 5-phosphate (R00239, EC 2.7.2.11). Catalysed by delta-1-pyrroline-5-carboxylate synthetase: 11410328, 25491556, 25498588.
  L-Glutamate <=> N-Acetyl-L-glutamate. Acetyl-CoA + L-Glutamate <=> CoA + N-Acetyl-L-glutamate (R00259, EC 2.3.1.1). Catalysed by glutamate N-acetyltransferase / amino-acid N-acetyltransferase: 25484110; amino-acid N-acetyltransferase: 11420568.
  N-Acetyl-L-glutamate <=> N-Acetyl-L-glutamate 5-phosphate. ATP + N-Acetyl-L-glutamate <=> ADP + N-Acetyl-L-glutamate 5-phosphate (R02649, EC 2.7.2.8). Catalysed by acetylglutamate kinase: 11429980.
  Uroporphyrinogen I <=> Coproporphyrinogen I. Uroporphyrinogen I <=> Coproporphyrinogen I + 4 CO2 (R04972, EC 4.1.1.37). Catalysed by uroporphyrinogen decarboxylase: 11416440, 11419047.
  Coproporphyrinogen III <=> Coproporphyrin III. Coproporphyrinogen III + 3 Oxygen <=> Coproporphyrin III + 3 Hydrogen peroxide (R04178, EC 1.3.3.15). Catalysed by protoporphyrinogen/coproporphyrinogen III oxidase: 11437846, 25484740.
  Protoporphyrin <=> Magnesium protoporphyrin. ATP + Protoporphyrin + Magnesium cation + H2O <=> ADP + Orthophosphate + Magnesium protoporphyrin + 2 H+ (R03877, EC 6.6.1.1). Catalysed by magnesium chelatase subunit H: 120580941; magnesium chelatase subunit D: 11427480; magnesium chelatase subunit I: 11439308, 25493040.
  Magnesium protoporphyrin <=> Magnesium protoporphyrin monomethyl ester. S-Adenosyl-L-methionine + Magnesium protoporphyrin <=> S-Adenosyl-L-homocysteine + Magnesium protoporphyrin monomethyl ester (R04237, EC 2.1.1.11). Catalysed by magnesium-protoporphyrin O-methyltransferase: 11442990.
  Magnesium protoporphyrin monomethyl ester <=> 13(1)-Hydroxy-magnesium-protoporphyrin IX 13-monomethyl ester. Magnesium protoporphyrin monomethyl ester + NADPH + H+ + Oxygen <=> 13(1)-Hydroxy-magnesium-protoporphyrin IX 13-monomethyl ester + NADP+ + H2O (R06265, EC 1.14.13.81). Catalysed by magnesium-protoporphyrin IX monomethyl ester (oxidative) cyclase: 11420139.
  13(1)-Hydroxy-magnesium-protoporphyrin IX 13-monomethyl ester <=> 13(1)-Oxo-magnesium-protoporphyrin IX 13-monomethyl ester. 13(1)-Hydroxy-magnesium-protoporphyrin IX 13-monomethyl ester + NADPH + H+ + Oxygen <=> 13(1)-Oxo-magnesium-protoporphyrin IX 13-monomethyl ester + NADP+ + 2 H2O (R06266, EC 1.14.13.81). Catalysed by magnesium-protoporphyrin IX monomethyl ester (oxidative) cyclase: 11420139.
  13(1)-Oxo-magnesium-protoporphyrin IX 13-monomethyl ester <=> Divinylprotochlorophyllide. 13(1)-Oxo-magnesium-protoporphyrin IX 13-monomethyl ester + NADPH + H+ + Oxygen <=> Divinylprotochlorophyllide + NADP+ + 2 H2O (R06267, EC 1.14.13.81). Catalysed by magnesium-protoporphyrin IX monomethyl ester (oxidative) cyclase: 11420139.
  Heme <=> Heme O. Heme + H2O + trans,trans-Farnesyl diphosphate <=> Heme O + Diphosphate (R07411, EC 2.5.1.141). Catalysed by heme o synthase: 11421926.
  Heme O <=> Heme A. Heme O + H2O + 2 Acceptor <=> Heme A + 2 Reduced acceptor (R07412, EC 1.17.99.9). Catalysed by heme a synthase: 11423535, 11435031.
  Heme <=> Biliverdin. Heme + 6 Reduced ferredoxin + 3 Oxygen + 6 H+ <=> Biliverdin + Fe2+ + CO + 6 Oxidized ferredoxin + 3 H2O (R11579, EC 1.14.15.20). Catalysed by heme oxygenase (biliverdin-producing, ferredoxin): 25500514.
  3-Phospho-D-glycerate <=> 3-Phospho-D-glyceroyl phosphate. ATP + 3-Phospho-D-glycerate <=> ADP + 3-Phospho-D-glyceroyl phosphate (R01512, EC 2.7.2.3). Catalysed by phosphoglycerate kinase: 11421966, 11424739, 11441786, 25495634.
  3-Phospho-D-glycerate <=> 3-Phosphonooxypyruvate. 3-Phospho-D-glycerate + NAD+ <=> 3-Phosphonooxypyruvate + NADH + H+ (R01513, EC 1.1.1.95). Catalysed by D-3-phosphoglycerate dehydrogenase / 2-oxoglutarate reductase: 11434383, 25485421.
  L-Serine <=> Pyruvate. L-Serine <=> Pyruvate + Ammonia (R00220, EC 4.3.1.19). Catalysed by threonine dehydratase: 11433265.
  L-Serine <=> O-Phospho-L-serine. O-Phospho-L-serine + H2O <=> L-Serine + Orthophosphate (R00582, EC 3.1.3.3). Catalysed by phosphoserine phosphatase: 11444501.
  O-Phospho-L-serine <=> 3-Phosphonooxypyruvate. O-Phospho-L-serine + 2-Oxoglutarate <=> 3-Phosphonooxypyruvate + L-Glutamate (R04173, EC 2.6.1.52). Catalysed by phosphoserine aminotransferase: 11443166.
  L-Cystathionine <=> L-Homocysteine. L-Cystathionine + H2O <=> L-Homocysteine + Ammonia + Pyruvate (R01286, EC 4.4.1.13). Catalysed by cysteine-S-conjugate beta-lyase: 25483994.
  2-(2'-Methylthio)ethylmalic acid <=> 3-(2'-Methylthio)ethylmalic acid (R08620, EC 4.2.1.170). Catalysed by 3-isopropylmalate/(R)-2-methylmalate dehydratase large subunit: 11432785, 11434985.
  2-Oxo-5-methylthiopentanoic acid <=> Homomethionine. 2-Oxo-5-methylthiopentanoic acid + L-Amino acid <=> Homomethionine + 2-Oxo acid (R08622, EC 2.6.1.-). Catalysed by branched-chain amino acid aminotransferase: 11408371, 11410393, 11434910, 25490006.
  4-Methylthiobutylthiohydroximate <=> 3-Methylthiopropyl-desulfoglucosinolate. 4-Methylthiobutylthiohydroximate + UDP-glucose <=> 3-Methylthiopropyl-desulfoglucosinolate + UDP (R08668, EC 2.4.1.195). Catalysed by N-hydroxythioamide S-beta-glucosyltransferase: 11407551, 11414362.
  L-Homocysteine <=> L-Methionine. 5-Methyltetrahydropteroyltri-L-glutamate + L-Homocysteine <=> Tetrahydropteroyltri-L-glutamate + L-Methionine (R04405, EC 2.1.1.14). Catalysed by 5-methyltetrahydropteroyltriglutamate--homocysteine methyltransferase: 11439549, 11442193, 25495847.
  L-Homocysteine <=> L-Methionine. S-Methyl-L-methionine + L-Homocysteine <=> 2 L-Methionine (R11063, EC 2.1.1.10). Catalysed by homocysteine S-methyltransferase: 11422561, 25485172, 25499146.
  2-Phospho-D-glycerate <=> Phosphoenolpyruvate. 2-Phospho-D-glycerate <=> Phosphoenolpyruvate + H2O (R00658, EC 4.2.1.11). Catalysed by enolase 1/2/3: 11442340, 11446699, 25486813, 25499389.
  2-Phospho-D-glycerate <=> 3-Phospho-D-glycerate (R01518, EC 5.4.2.11, 5.4.2.12). Catalysed by 2,3-bisphosphoglycerate-dependent phosphoglycerate mutase: 11442350, 25489422; 2,3-bisphosphoglycerate-independent phosphoglycerate mutase: 11435852; 2,3-bisphosphoglycerate-dependent phosphoglycerate mutase: 11406747, 11417969.
  Ammonia <=> L-Glutamine. L-Glutamine + H2O <=> L-Glutamate + Ammonia (R00256, EC 6.3.5.5). Catalysed by carbamoyl-phosphate synthase large subunit: 11418051; carbamoyl-phosphate synthase small subunit: 11407155, 11424976.
  L-Proline <=> (S)-1-Pyrroline-5-carboxylate. L-Proline + NAD+ <=> (S)-1-Pyrroline-5-carboxylate + NADH + H+ (R01248, EC 1.5.1.2). Catalysed by pyrroline-5-carboxylate reductase: 11414041.
  L-Proline <=> (S)-1-Pyrroline-5-carboxylate. L-Proline + NADP+ <=> (S)-1-Pyrroline-5-carboxylate + NADPH + H+ (R01251, EC 1.5.1.2). Catalysed by pyrroline-5-carboxylate reductase: 11414041.
  L-Proline <=> (S)-1-Pyrroline-5-carboxylate. L-Proline + Quinone <=> (S)-1-Pyrroline-5-carboxylate + Hydroquinone (R01253, EC 1.5.5.2). Catalysed by proline dehydrogenase: 11439289, 25495522, 25495523, 25495524.
  ATP + Glycerol <=> ADP + sn-Glycerol 3-phosphate (R00847, EC 2.7.1.30). Catalysed by glycerol kinase: 11430218.
  Links sn-Glycerol 3-phosphate and Glycerol. sn-Glycerol 3-phosphate + H2O <=> Glycerol + Orthophosphate (R00841, EC 3.1.3.21). Catalysed by (DL)-glycerol-3-phosphatase: 11424725.
  ADP <=> ATP. ATP + H2O <=> ADP + Orthophosphate (R00086, EC 3.6.1.15, 3.6.1.5). Catalysed by apyrase: 11413244; nucleoside-triphosphatase: 11411926; apyrase: 112416222, 11424566, 11436281, 11441027, 11441028, 11443103, 25495872.
  Links 1-Acylglycerol and Glycerol. 1-Acylglycerol + H2O <=> Glycerol + Fatty acid (R01351, EC 3.1.1.23). Catalysed by acylglycerol lipase: 11422042, 11438229, 25493217, 25496633.
  Links D-Glyceraldehyde and D-Glycerate. D-Glyceraldehyde + NAD+ + H2O <=> D-Glycerate + NADH + H+ (R01752, EC 1.2.1.3). Catalysed by aldehyde dehydrogenase (NAD+): 11411505, 11413753, 11433409, 11441005, 11443205, 25482459, 25489543, 25492569, 25501312; aldehyde dehydrogenase family 7 member A1: 11437741.
  Links Triacylglycerol and 1,2-Diacyl-sn-glycerol. Triacylglycerol + H2O <=> 1,2-Diacyl-sn-glycerol + Fatty acid (R02250, EC 3.1.1.3). Catalysed by TAG lipase / steryl ester hydrolase / phospholipase A2 / LPA acyltransferase: 11412275, 11414821, 25496763.
  1,2-Diacyl-sn-glycerol <=> Phosphatidate. Phosphatidate + H2O <=> 1,2-Diacyl-sn-glycerol + Orthophosphate (R02239, EC 3.1.3.4). Catalysed by phosphatidate phosphatase LPIN: 11429849, 11430649, 25484079; diacylglycerol diphosphate phosphatase / phosphatidate phosphatase: 11407216, 11436764, 11440130, 25485465, 25485468.
  Phosphatidylserine <=> Phosphatidylethanolamine. Phosphatidylserine <=> Phosphatidylethanolamine + CO2 (R02055, EC 4.1.1.65). Catalysed by phosphatidylserine decarboxylase: 11420633, 11436947.
  Phosphatidylethanolamine <=> Phosphatidate. Phosphatidylethanolamine + H2O <=> Ethanolamine + Phosphatidate (R02051, EC 3.1.4.4). Catalysed by phospholipase D1/2: 11414625, 11427071, 11428726, 11429900, 11435279, 11436144, 25488058; phospholipase D3/4: 11436600.
  Phosphatidate <=> CDP-diacylglycerol. CTP + Phosphatidate <=> Diphosphate + CDP-diacylglycerol (R01799, EC 2.7.7.41). Catalysed by phosphatidate cytidylyltransferase: 11411048, 11433052, 25491030.
  Phosphatidylcholine <=> Phosphatidate. Phosphatidylcholine + H2O <=> Phosphatidate + Choline (R01310, EC 3.1.4.4). Catalysed by phospholipase D1/2: 11414625, 11427071, 11428726, 11429900, 11435279, 11436144, 25488058; phospholipase D3/4: 11436600.
  Phosphatidate <=> 1-Acyl-sn-glycerol 3-phosphate. Phosphatidate + CoA <=> 1-Acyl-sn-glycerol 3-phosphate + Acyl-CoA (R02241, EC 2.3.1.51). Catalysed by 1-acyl-sn-glycerol-3-phosphate acyltransferase: 11416103; lysocardiolipin and lysophospholipid acyltransferase: 25482099, 25492718; lysophospholipid acyltransferase: 25493655; lysophosphatidic acid acyltransferase / lysophosphatidylinositol acyltransferase: 11434736, 11444743, 25483419; TAG lipase / steryl ester hydrolase / phospholipase A2 / LPA acyltransferase: 11412275, 11414821, 25496763.
  Phosphatidylcholine <=> 1,2-Diacyl-sn-glycerol. Phosphatidylcholine + H2O <=> 1,2-Diacyl-sn-glycerol + Choline phosphate (R01312, EC 3.1.4.3). Catalysed by phospholipase C: 11424390, 25488861, 25490867, 25500244, 25500250.
  1,2-Diacyl-sn-glycerol <=> Phosphatidate. ATP + 1,2-Diacyl-sn-glycerol <=> ADP + Phosphatidate (R02240, EC 2.7.1.107). Catalysed by diacylglycerol kinase (ATP): 11437511, 11445584, 25479757, 25487572, 25492062, 25493874, 25502572.
  Links 1,2-Diacyl-sn-glycerol and Triacylglycerol. Phospholipid + 1,2-Diacyl-sn-glycerol <=> Lysophospholipid + Triacylglycerol (R05333, EC 2.3.1.158). Catalysed by phospholipid:diacylglycerol acyltransferase: 25492334, 25500534.
